iGC535_Phenol (cristalzucsd/Nitrosomonaseuropaea): Glutamate metabolism
Organism: an organism or community that the file does not name
3 reactions and 3 genes.
The model file names no subsystems; reactions are grouped by the subsystem or pathway that their identifiers have in BiGG, VMH, KEGG or MetaCyc, so a group may be only a fragment of its pathway.

1. Glutamine synthetase, EC 6.3.1.2
   ATP + L-Glutamate + Ammonium => ADP + L-Glutamine + H+ + Phosphate  (cytosol)
   Genes: ALW85_RS02665

2. Glutamate synthase (NADPH), EC 1.4.1.13
   2-Oxoglutarate + L-Glutamine + H+ + NADPH => 2 L-Glutamate + NADP+  (cytosol)
   Genes: ALW85_RS04490

3. Glutamate dehydrogenase (NADP), EC 1.4.1.13, 1.4.1.3, 1.4.1.4
   L-Glutamate + H2O + NADP+ <=> 2-Oxoglutarate + H+ + NADPH + Ammonium  (cytosol)
   Genes: ALW85_RS04490 or ALW85_RS08435